One subsystem of 273121.8 (emmamglass/PATHGENN), a genome-scale metabolic model of Wolinella succinogenes DSM 1740: 24 reactions and 28 genes.
The model file names no subsystems; reactions are grouped by the subsystem or pathway that their identifiers have in BiGG, VMH, KEGG or MetaCyc, so a group may be only a fragment of its pathway.
Identifiers like wsu:WS0554 are KEGG genes, often of other species, which seem to stand in for this genome's matching genes.

- L-Arginine + H+ <=> Agmatine + CO2 in the cytosol. ARGDC (EC 4.1.1.19), encoded by wsu:WS0554.
- H2O + Agmatine => NH3 + N-Carbamoylputrescine in the cytosol. AGMATINE-DEIMINASE-RXN (EC 3.5.3.12), encoded by wsu:WS1598.
- N-Carbamoylputrescine + H2O + 2 H+ => Putrescine + CO2 + NH3 in the cytosol. N-Carbamoylputrescine amidohydrolase (EC 3.5.1.53), encoded by wsu:WS1675.
- N-Acetylornithine + 2-Oxoglutarate <=> L-Glutamate + 2-Acetamido-5-oxopentanoate in the cytosol. 2-N-acetyl-L-ornithine:2-oxoglutarate 5-aminotransferase (EC 2.6.1.11), encoded by wsu:WS0302.
- Acetyl-CoA + L-Glutamate => N-Acetyl-L-glutamate + CoA + H+ in the cytosol. Amino-Acid N-Acetyltransferase (EC 2.3.1.1), encoded by rmr:Rmar_2578 or byl:A4V09_15660 or aex:Astex_3822 or acp:A2cp1_1084 or wsu:WS2064 or wsu:WS0330 or tbw:NCTC13354_01396.
- ATP + N-Acetyl-L-glutamate <=> ADP + n-acetylglutamyl-phosphate in the cytosol. ACETYLGLUTKIN-RXN (EC 2.7.2.8), encoded by wsu:WS2140.
- n-acetylglutamyl-phosphate + NADPH + H+ <=> 2-Acetamido-5-oxopentanoate + NADP + Phosphate in the cytosol. N-Acetyl-G-Glutamyl-Phosphate Reductase, Irreversible, Mitochondrial (EC 1.2.1.38), encoded by wsu:WS2086.
- L-Glutamate + N-Acetylornithine <=> Ornithine + N-Acetyl-L-glutamate in the cytosol. 2-N-acetyl-L-ornithine:L-glutamate N-acetyltransferase (EC 2.3.1.35), encoded by wsu:WS0330.
- Ornithine + H+ => CO2 + Putrescine in the cytosol. Ornithine Decarboxylase (EC 4.1.1.17), encoded by nsh:GXM_10276.
- Ornithine + Carbamoylphosphate => Phosphate + H+ + Citrulline in the cytosol. Carbamoyl-phosphate:L-ornithine carbamoyltransferase (EC 2.1.3.3), encoded by wsu:WS1753.
- ATP + L-Glutamate <=> L-Glutamyl 5-phosphate + ADP in the cytosol. ATP-L-glutamate 5-phosphotransferase (EC 2.7.2.11), encoded by wsu:WS0506.
- NADPH + H+ + L-Glutamyl 5-phosphate => L-Glutamate5-semialdehyde + NADP + Phosphate in the cytosol. Glutamate-5-Semialdehyde Dehydrogenase, Glyoxysome (EC 1.2.1.41), encoded by wsu:WS1300.
- (2S,4R)-2-amino-4-hydroxypentanedioate + 2-Oxoglutarate <=> (2R)-2-hydroxy-4-oxopentanedioate + L-Glutamate in the cytosol. L-erythro-4-Hydroxyglutamate:2-oxoglutarate aminotransferase (EC 2.6.1.1, 2.6.1.23), encoded by wsu:WS0310.
- Urea + ATP + H2CO3 <=> Allophanate + ADP + Phosphate + H+ in the cytosol. Urea:carbon-dioxide ligase (ADP-forming) (EC 6.3.4.6), encoded by wsu:WS1115.
- Allophanate + H2O + 3 H+ => 2 CO2 + 2 NH3 in the cytosol. Urea-1-carboxylate amidohydrolase (EC 3.5.1.54), encoded by rlg:Rleg_6104 or wsu:WS1118.
- 4-Guanidinobutanamide + H2O => 4-Guanidinobutanoate + NH3 in the cytosol. 4-Guanidinobutanamide amidohydrolase (EC 3.5.1.4), encoded by lagg:B0E33_10030.
- L-Proline + NADP <=> 1-Pyrroline-5-carboxylate + NADPH + 2 H+ in the cytosol. 1-pyrroline-5-carboxylate reductase (EC 1.5.1.2), encoded by wsu:WS1975 or aka:TKWG_11425.
- NAD + L-Proline <=> NADH + 2 H+ + 1-Pyrroline-5-carboxylate in the cytosol. 1-pyrroline-5-carboxylate reductase (EC 1.5.1.2), encoded by wsu:WS1975 or aka:TKWG_11425.
- trans-4-Hydroxy-L-proline + NAD <=> 3-Hydroxy-L-1-pyrroline-5-carboxylate + NADH + 2 H+ in the cytosol. HPROa (EC 1.5.1.2), encoded by wsu:WS1975 or aka:TKWG_11425.
- NADP + trans-4-Hydroxy-L-proline <=> NADPH + 2 H+ + 3-Hydroxy-L-1-pyrroline-5-carboxylate in the cytosol. L-hydroxyproline dehydrogenase (NADP) (EC 1.5.1.2), encoded by wsu:WS1975 or aka:TKWG_11425.
- Creatinine + H2O + H+ <=> N-Methylhydantoin + NH3 in the cytosol. Creatinine iminohydrolase (EC 3.5.4.1, 3.5.4.21), encoded by wsu:WS1357 or loki:Lokiarch_40350.
- (2S)-2-amino-5-[(3-aminopropyl)amino]pentanoate + H+ => CO2 + Spermidine in the cytosol. carboxyspermidine carboxy-lyase (spermidine-forming) (EC 4.1.1.-, 4.1.1.96), encoded by wsu:WS0166.
- (2S)-2-amino-4-[(3-aminopropyl)amino]butanoate + H+ => Bis(3-aminopropyl)amine + CO2 in the cytosol. carboxynorspermidine carboxy-lyase (norspermidine-forming) (EC 4.1.1.-, 4.1.1.96), encoded by wsu:WS0166.
- L-Proline => D-Proline in the cytosol. Proline Racemase (EC 5.1.1.4), encoded by hdi:HDIA_0807.

Subsystem: Arginine and proline metabolism